Ubiquinone and other terpenoid-quinone biosynthesis in Tropheryma whipplei str Twist
Subsystem of AGORA2 Tropheryma whipplei str Twist, a genome-scale metabolic model of Tropheryma whipplei str Twist, version 2.01. It holds 10 reactions and 9 genes.

1. S-adenosylmethione:2-demthylmenaquinole methyltransferase (menaquinone 8), EC 2.1.1.163
   2-Demethylmenaquinol 8 + S-Adenosyl-L-methionine → S-Adenosyl-L-homocysteine + proton + Menaquinol 8  (cytosol)
   Genes: 203267.1.peg.53

2. S-adenosylmethione:2-demthylmenaquinone methyltransferase (menaquinone 8)
   2-Demethylmenaquinone 8 + S-Adenosyl-L-methionine ⇌ S-Adenosyl-L-homocysteine + proton + Menaquinone 8  (cytosol)
   Genes: 203267.6.67.peg

3. isochorismate synthase, EC 5.4.99.6
   chorismate ⇌ Isochorismate  (cytosol)
   Genes: 203267.6.66.peg

4. 2-succinyl-5-enolpyruvyl-6-hydroxy-3-cyclohexene-1-carboxylic-acid synthase, EC 2.2.1.9
   2-Oxoglutarate + proton + Isochorismate → 2-Succinyl-5-enolpyruvyl-6-hydroxy-3-cyclohexene-1-carboxylate + Carbon dioxide  (cytosol)
   Genes: 203267.6.84.peg

5. 2-Octaprenyl-6-methoxy-benzoquinol methylase, EC 2.1.1.201
   2-Octaprenyl-6-methoxy-1,4-benzoquinol + S-Adenosyl-L-methionine → 2-Octaprenyl-3-methyl-6-methoxy- 1,4-benzoquinol + S-Adenosyl-L-homocysteine + proton  (cytosol)
   Genes: 203267.1.peg.53

6. O-succinylbenzoate-CoA synthase, EC 4.2.1.-
   2-Succinyl-6-hydroxy-2,4-cyclohexadiene-1-carboxylate → Water + o-Succinylbenzoate  (cytosol)
   Genes: 203267.6.920.peg

7. o-succinylbenzoate-CoA ligase, EC 6.2.1.26
   ATP + Coenzyme A + o-Succinylbenzoate → AMP + Diphosphate + O-Succinylbenzoyl-CoA  (cytosol)
   Genes: 203267.6.142.peg

8. 1,4-dihydroxy-2-naphthoyl-CoA synthase
   proton + O-Succinylbenzoyl-CoA → 1,4-Dihydroxy-2-naphthoyl-CoA + Water  (cytosol)
   Genes: 203267.1.peg.110

9. naphthoate synthase, EC 4.1.3.36
   O-Succinylbenzoyl-CoA → Coenzyme A + 1,4-Dihydroxy-2-naphthoate  (cytosol)
   Genes: 203267.6.141.peg

10. 1,4-dihydroxy-2-naphthoate octaprenyltransferase
   1,4-Dihydroxy-2-naphthoate + all-trans-Octaprenyl diphosphate → 2-Demethylmenaquinone 8 + Carbon dioxide + proton + Diphosphate  (cytosol)
   Genes: 203267.6.86.peg